Glycolysis / Gluconeogenesis in Mycoplasma glycophilum ATCC 35277
Subsystem of EMBL GEMs Mycoplasma glycophilum ATCC 35277, a genome-scale metabolic model of Mycoplasma glycophilum ATCC 35277. It holds 14 reactions and 12 genes.
The model file names no subsystems; reactions are grouped by the subsystem or pathway that their identifiers have in BiGG, VMH, KEGG or MetaCyc, so a group may be only a fragment of its pathway.

- D-Glycerate 2-phosphate ⇌ H2O + Phosphoenolpyruvate in the cytosol. Enolase (EC 4.2.1.11), encoded by WP_027333875.1.
- ADP + H+ + Phosphoenolpyruvate → ATP + Pyruvate in the cytosol. Pyruvate kinase (EC 2.7.1.40), encoded by WP_027333622.1.
- L-Lactate + Nicotinamide adenine dinucleotide ⇌ H+ + Nicotinamide adenine dinucleotide - reduced + Pyruvate in the cytosol. L-lactate dehydrogenase (EC 1.1.1.27), no gene assigned.
- Beta D glucose 6 phosphate ⇌ D-Fructose 6-phosphate in the cytosol. Glucose 6 phosphate isomerase (EC 5.3.1.9), no gene assigned.
- ATP + D-Fructose 6-phosphate → ADP + D-Fructose 1,6-bisphosphate + H+ in the cytosol. Phosphofructokinase (EC 2.7.1.11), encoded by WP_027333631.1.
- D-Fructose 1,6-bisphosphate ⇌ Dihydroxyacetone phosphate + Glyceraldehyde 3-phosphate in the cytosol. Fructose-bisphosphate aldolase (EC 4.1.2.13), encoded by WP_027333830.1.
- Dihydroxyacetone phosphate ⇌ Glyceraldehyde 3-phosphate in the cytosol. Triose-phosphate isomerase (EC 5.3.1.1), encoded by WP_027333518.1.
- Glyceraldehyde 3-phosphate + Nicotinamide adenine dinucleotide + Phosphate ⇌ 3-Phospho-D-glyceroyl phosphate + H+ + Nicotinamide adenine dinucleotide - reduced in the cytosol. Glyceraldehyde-3-phosphate dehydrogenase (EC 1.2.1.59), encoded by WP_027333488.1.
- 3-Phospho-D-glycerate + ATP ⇌ 3-Phospho-D-glyceroyl phosphate + ADP in the cytosol. Phosphoglycerate kinase (EC 2.7.2.3), encoded by WP_027333514.1 or WP_027333518.1.
- D-Glucose 6-phosphate ⇌ D-Fructose 6-phosphate in the cytosol. Glucose-6-phosphate isomerase (EC 5.3.1.9), encoded by WP_084262928.1.
- Nicotinamide adenine dinucleotide + Dihydrolipolprotein → H+ + Nicotinamide adenine dinucleotide - reduced + Lipoylprotein in the cytosol. Glycine-cleavage complex (EC 1.8.1.4), encoded by WP_044888924.1.
- D-Glycerate 2-phosphate ⇌ 3-Phospho-D-glycerate in the cytosol. Phosphoglycerate mutase (EC 5.4.2.12), encoded by WP_027333477.1.
- D-Glucose 6-phosphate + H2O → D-Glucose + Phosphate in the cytosol. Glucose-6-phosphate phosphatase (EC 3.1.3.9), encoded by WP_027333839.1.
- ATP + D-Glucose → ADP + D-Glucose 6-phosphate + H+ in the cytosol. Hexokinase (D-glucose:ATP) (EC 2.7.1.2), encoded by WP_027333665.1.

Genes: WP_027333875.1, WP_027333830.1, WP_027333839.1, WP_027333488.1, WP_044888924.1, WP_027333665.1, WP_027333631.1, WP_084262928.1, WP_027333514.1, WP_027333518.1, WP_027333477.1, WP_027333622.1